Folate biosynthesis in Hydrogenobaculum sp. (strain Y04AAS1)
Subsystem of Path2Models BMID000000140600, a genome-scale metabolic model of Hydrogenobaculum sp. (strain Y04AAS1). It holds 20 reactions and 22 genes.
The model assigns no subsystems; reactions are grouped by the KEGG pathway of their KEGG reaction, so a group may be only a fragment of its pathway. Arrows are two-way because the pipeline did not curate directions.

1. chorismate:L-glutamine aminotransferase, EC 2.6.1.85
   chorismate(2-) + L-glutamine zwitterion <=> 4-amino-4-deoxychorismate(1-) + L-glutamate  (intracellular)
   Genes: HY04AAS1_1338 or MetaCyc_GH30_573_MONOMER

2. 4-amino-4-deoxychorismate pyruvate-lyase, EC 4.1.3.38
   H(+) + pyruvate + 4-aminobenzoate <=> 4-amino-4-deoxychorismate(1-)  (intracellular)
   Genes: HY04AAS1_1339 or MetaCyc_GH30_215_MONOMER

3. 7,8-dihydropteroate:L-glutamate ligase (ADP-forming), EC 6.3.2.12, 6.3.2.17
   H(+) + dihydrofolate(2-) + ADP + phosphate <=> ATP + L-glutamate + 7,8-dihydropteroate  (intracellular)
   Genes: MetaCyc_GH30_1645_MONOMER

4. 2-amino-4-hydroxy-6-hydroxymethyl-7,8-dihydropteridine-diphosphate:4-aminobenzoate 2-amino-4-hydroxydihydropteridine-6-methenyltransferase, EC 2.5.1.15
   2-Amino-4-hydroxy-6-hydroxymethyl-7,8-dihydropteridine diphosphate + 4-aminobenzoate <=> diphosphate(3-) + 7,8-dihydropteroate  (intracellular)
   Genes: HY04AAS1_0005 or MetaCyc_GH30_5_MONOMER

5. 2-amino-4-hydroxy-6-hydroxymethyl-7,8-dihydropteridine:4-aminobenzoate 2-amino-4-hydroxydihydropteridine-6-methenyltransferase, EC 2.5.1.15
   H2O + 7,8-dihydropteroate <=> 4-aminobenzoate + 2-amino-6-(hydroxymethyl)-7,8-dihydropteridin-4-ol  (intracellular)
   Genes: HY04AAS1_0005

6. ATP:2-amino-4-hydroxy-6-hydroxymethyl-7,8-dihydropteridine 6'-pyrophosphotransferase, EC 2.7.6.3
   H(+) + 2-Amino-4-hydroxy-6-hydroxymethyl-7,8-dihydropteridine diphosphate + AMP <=> ATP + 2-amino-6-(hydroxymethyl)-7,8-dihydropteridin-4-ol  (intracellular)
   Genes: HY04AAS1_0548 or MetaCyc_GH30_566_MONOMER

7. 2-amino-4-hydroxy-6-(D-erythro-1,2,3-trihydroxypropyl)-7,8-dihydropteridine glycolaldehyde-lyase, EC 4.1.2.25
   7,8-dihydroneopterin <=> glycolaldehyde + 2-amino-6-(hydroxymethyl)-7,8-dihydropteridin-4-ol  (intracellular)

8. GTP 8,9-lyase (cyclic pyranopterin monophosphate-forming), EC 4.1.99.18
   H2O + GTP <=> diphosphate(3-) + cyclic pyranopterin monophosphate hydrate  (intracellular)
   Genes: HY04AAS1_1559

9. R09395
   cyclic pyranopterin monophosphate hydrate + 2 a sulfur acceptor <=> Molybdopterin  (intracellular)
   Genes: HY04AAS1_0115 or HY04AAS1_0669 or HY04AAS1_1558

10. R04638, EC 3.6.1.-, 3.6.1.n4
   H2O + 7,8-dihydroneopterin 3'-triphosphate(4-) <=> H(+) + diphosphate(3-) + 7,8-dihydroneopterin 3'-phosphate(2-)  (intracellular)

11. R04621, EC 3.6.1.-
   phosphate + 7,8-dihydroneopterin <=> 7,8-dihydroneopterin 3'-phosphate(2-) + H2O  (intracellular)

12. GTP 8,9-hydrolase, EC 3.5.4.16
   H(+) + H2O + GTP <=> Formamidopyrimidine nucleoside triphosphate  (intracellular)
   Genes: HY04AAS1_0018

13. formamidopyrimidine nucleoside triphosphate amidohydrolase, EC 3.5.4.16
   H2O + Formamidopyrimidine nucleoside triphosphate <=> 2 H(+) + formate + triaminopyrimidine triphosphate  (intracellular)
   Genes: HY04AAS1_0018

14. 2,5-Diaminopyrimidine nucleoside triphosphate mutase, EC 3.5.4.16
   H(+) + triaminopyrimidine triphosphate <=> 2,5-Diamino-6-(5'-triphosphoryl-3',4'-trihydroxy-2'-oxopentyl)- amino-4-oxopyrimidine  (intracellular)
   Genes: HY04AAS1_0018

15. 2-Amino-4-hydroxy-6-(erythro-1,2,3-trihydroxypropyl) dihydropteridine triphosphate hydrolase, EC 3.5.4.16
   H(+) + H2O + 7,8-dihydroneopterin 3'-triphosphate(4-) <=> 2,5-Diamino-6-(5'-triphosphoryl-3',4'-trihydroxy-2'-oxopentyl)- amino-4-oxopyrimidine  (intracellular)
   Genes: HY04AAS1_0018

16. 7-carboxy-7-carbaguanine:ammonia ligase (ADP-forming), EC 6.3.4.20
   H(+) + H2O + 7-cyano-7-deazaguanine + ADP + phosphate <=> NH4(+) + ATP + 7-carboxy-7-deazaguanine  (intracellular)
   Genes: HY04AAS1_0028 or HY04AAS1_0503

17. 7-aminomethyl-7-carbaguanine:NADP+ oxidoreductase, EC 1.7.1.13
   3 H(+) + 7-cyano-7-deazaguanine + 2 NADPH <=> 7-ammoniomethyl-7-deazaguanine + 2 NADP(+)  (intracellular)
   Genes: HY04AAS1_1181 or MetaCyc_GH30_1220_MONOMER

18. 5,6,7,8-tetrahydrofolate:NADP+ oxidoreductase, EC 1.5.1.3
   H(+) + dihydrofolate(2-) + NADPH <=> NADP(+) + (6S)-5,6,7,8-tetrahydrofolate  (intracellular)
   Genes: MetaCyc_GH30_1336_MONOMER

19. 2-amino-4-hydroxy-6-(erythro-1,2,3-trihydroxypropyl) dihydropteridine triphosphate lyase, EC 4.2.3.12
   H(+) + triphosphate(4-) + 6-pyruvoyl-5,6,7,8-tetrahydropterin <=> H(+) + 7,8-dihydroneopterin 3'-triphosphate(4-)  (intracellular)
   Genes: HY04AAS1_1100 or HY04AAS1_1289 or MetaCyc_GH30_1137_MONOMER

20. 7,8-dihydroneopterin 3'-triphosphate acetaldehyde-lyase (6-carboxy-5,6,7,8-tetrahydropterin and triphosphate-forming), EC 4.1.2.50
   H(+) + H2O + 7,8-dihydroneopterin 3'-triphosphate(4-) <=> 2 H(+) + 6-carboxy-5,6,7,8-tetrahydropterin + triphosphate(4-) + acetaldehyde  (intracellular)
   Genes: HY04AAS1_1100 or HY04AAS1_1289

Genes: HY04AAS1_1338, MetaCyc_GH30_573_MONOMER, HY04AAS1_1339, MetaCyc_GH30_215_MONOMER, HY04AAS1_0005, MetaCyc_GH30_5_MONOMER, HY04AAS1_0548, MetaCyc_GH30_566_MONOMER, HY04AAS1_0018, HY04AAS1_1100, HY04AAS1_1289, MetaCyc_GH30_1137_MONOMER, HY04AAS1_1559, HY04AAS1_0115, HY04AAS1_0669, HY04AAS1_1558, HY04AAS1_0028, HY04AAS1_0503, HY04AAS1_1181, MetaCyc_GH30_1220_MONOMER, MetaCyc_GH30_1645_MONOMER, MetaCyc_GH30_1336_MONOMER